One subsystem of Path2Models BMID000000141806, a genome-scale metabolic model of Parachlamydia acanthamoebae (strain UV7): 32 reactions and 26 genes.
The model assigns no subsystems; reactions are grouped by the KEGG pathway of their KEGG reaction, so a group may be only a fragment of its pathway. Arrows are two-way because the pipeline did not curate directions.

- D-fructofuranose 1,6-bisphosphate(4-) <=> D-glyceraldehyde 3-phosphate + glycerone phosphate in the intracellular. D-fructose-1,6-bisphosphate D-glyceraldehyde-3-phosphate-lyase (glycerone-phosphate-forming) (EC 4.1.2.13), encoded by PUV_25940. KEGG R01068, R01070.
- H(+) + NADH(2-) + 3-phosphonato-D-glyceroyl phosphate(4-) <=> D-glyceraldehyde 3-phosphate + NAD(+) + phosphate in the intracellular. D-glyceraldehyde-3-phosphate:NAD+ oxidoreductase (phosphorylating) (EC 1.2.1.12, 1.2.1.13, 1.2.1.59), encoded by PUV_06120. KEGG R01061.
- glycerone phosphate <=> D-glyceraldehyde 3-phosphate in the intracellular. D-glyceraldehyde-3-phosphate aldose-ketose-isomerase (EC 5.3.1.1), encoded by PUV_09290. KEGG R01015.
- H(+) + 3-phosphonato-D-glyceroyl phosphate(4-) + NADPH <=> NADP(+) + D-glyceraldehyde 3-phosphate + phosphate in the intracellular. D-glyceraldehyde-3-phosphate:NADP+ oxidoreductase (phosphorylating) (EC 1.2.1.13, 1.2.1.59), encoded by PUV_06120. KEGG R01063.
- H(+) + NADPH + acetaldehyde <=> ethanol + NADP(+) in the intracellular. Ethanol:NADP+ oxidoreductase (EC 1.1.1.1, 1.1.1.184, 1.1.1.191, 1.1.1.2, 1.1.1.21, 1.1.1.215, 1.1.1.263, 1.1.1.265, 1.1.1.283, 1.1.1.71, 1.1.1.72, 1.1.1.79, 1.1.1.91), encoded by PUV_02790 or PUV_19940. KEGG R00746.
- H(+) + NADH(2-) + acetaldehyde <=> ethanol + NAD(+) in the intracellular. ethanol:NAD+ oxidoreductase (EC 1.1.1.1, 1.1.1.6, 1.1.1.71, 1.1.1.78), encoded by PUV_02790 or PUV_19940. KEGG R00754.
- 2 H(+) + 2 ferrocytochrome c + acetaldehyde <=> 2 ferricytochrome c + ethanol in the intracellular. ethanol:cytochrome c oxidoreductase (EC 1.1.2.8), encoded by PUV_02790 or PUV_19940. KEGG R05198.
- 2 H(+) + 2 a reduced cytochrome cL + acetaldehyde <=> ethanol + 2 Cytochrome cL in the intracellular. ethanol:cytochrome c oxidoreductase (EC 1.1.2.7), encoded by PUV_02790 or PUV_19940. KEGG R09127.
- H(+) + NADH(2-) + Enzyme N6-(lipoyl)lysine <=> dihydrolipoylprotein + NAD(+) in the intracellular. enzyme N6-(dihydrolipoyl)lysine:NAD+ oxidoreductase (EC 1.8.1.4), encoded by PUV_12320 or PUV_26040 or PUV_12300 or PUV_12310 or PUV_02570 or PUV_02580 or PUV_02590 or PUV_19950 or PUV_19960 or PUV_19970. KEGG R07618.
- dihydrolipoylprotein + acetyl-CoA(4-) <=> CoA + [Dihydrolipoyllysine-residue acetyltransferase] S-acetyldihydrolipoyllysine in the intracellular. acetyl-CoA:enzyme N6-(dihydrolipoyl)lysine S-acetyltransferase (EC 2.3.1.12), encoded by PUV_19950 or PUV_12320 or PUV_19960 or PUV_19970 or PUV_26040. KEGG R02569.
- H(+) + [Dihydrolipoyllysine-residue acetyltransferase] S-acetyldihydrolipoyllysine + Thiamine diphosphate <=> 2-Hydroxyethyl-ThPP + Enzyme N6-(lipoyl)lysine in the intracellular. R03270 (EC 1.2.4.1), encoded by PUV_19960 or PUV_19970 or PUV_12320 or PUV_19950 or PUV_26040. KEGG R03270.
- H(+) + H(+) + pyruvate + Thiamine diphosphate <=> CO(2) + 2-Hydroxyethyl-ThPP in the intracellular. pyruvate:thiamin diphosphate acetaldehydetransferase (decarboxylating) (EC 1.2.4.1, 2.2.1.6, 4.1.1.1), encoded by PUV_19960 or PUV_19970 or PUV_12320 or PUV_19950 or PUV_26040. KEGG R00014.
- H(+) + oxaloacetate + GTP <=> CO(2) + GDP(2-) + phosphoenolpyruvate in the intracellular. GTP:oxaloacetate carboxy-lyase (adding GTP;phosphoenolpyruvate-forming) (EC 4.1.1.32), encoded by PUV_10590. KEGG R00431.
- H(+) + CO(2) + phosphoenolpyruvate + IDP <=> ITP(3-) + oxaloacetate in the intracellular. ITP:oxaloacetate carboxy-lyase (adding ITP; phosphoenolpyruvate-forming) (EC 4.1.1.32, 4.1.1.49), encoded by PUV_10590. KEGG R00726.
- CO(2) + ADP + phosphoenolpyruvate <=> ATP + oxaloacetate in the intracellular. ATP:oxaloacetate carboxy-lyase (transphosphorylating;phosphoenolpyruvate-forming) (EC 4.1.1.49), encoded by PUV_10590. KEGG R00341.
- H(+) + CO(2) + reduced ferredoxin + acetyl-CoA(4-) <=> CoA + oxidized ferredoxin + pyruvate in the intracellular. pyruvate:ferredoxin 2-oxidoreductase (CoA-acetylating) (EC 1.2.7.-, 1.2.7.1), encoded by PUV_12320 or PUV_19950 or PUV_19960 or PUV_19970 or PUV_26040. KEGG R01196.
- pyruvate + ATP <=> H(+) + ADP + phosphoenolpyruvate in the intracellular. ATP:pyruvate 2-O-phosphotransferase (EC 2.7.1.40), encoded by PUV_10340 or PUV_11620 or PUV_11640. KEGG R00200.
- H2O + phosphoenolpyruvate <=> 2-phospho-D-glycerate in the intracellular. 2-phospho-D-glycerate hydro-lyase (phosphoenolpyruvate-forming) (EC 4.2.1.11), encoded by PUV_24620. KEGG R00658.
- 3-phospho-D-glycerate <=> 2-phospho-D-glycerate in the intracellular. 2-Phospho-D-glycerate 2,3-phosphomutase (EC 5.4.2.1, 5.4.2.4), encoded by PUV_06950 or PUV_17570. KEGG R01518.
- beta-D-fructofuranose 6-phosphate(2-) <=> alpha-D-glucose 6-phosphate(2-) in the intracellular. alpha-D-Glucose 6-phosphate ketol-isomerase (EC 5.3.1.9), encoded by PUV_08980. KEGG R02740.
- alpha-D-glucose 6-phosphate(2-) <=> beta-D-glucose 6-phosphate(2-) in the intracellular. alpha-D-Glucose 6-phosphate ketol-isomerase (EC 5.1.3.15, 5.3.1.9), encoded by PUV_08980. KEGG R02739.
- beta-D-fructofuranose 6-phosphate(2-) <=> beta-D-glucose 6-phosphate(2-) in the intracellular. D-glucose-6-phosphate aldose-ketose-isomerase (EC 5.3.1.9), encoded by PUV_08980. KEGG R00771, R03321.
- H(+) + beta-D-glucose 6-phosphate(2-) + ADP <=> beta-D-glucose + ATP in the intracellular. ATP:beta-D-glucose 6-phosphotransferase (EC 2.7.1.1, 2.7.1.2), encoded by PUV_14730. KEGG R01600.
- beta-D-glucose + an oligophosphate <=> an oligophosphate + beta-D-glucose 6-phosphate(2-) in the intracellular. Polyphosphate:D-glucose 6-phosphotransferase (EC 2.7.1.63), encoded by PUV_14730. KEGG R02187.
- an oligophosphate + alpha-D-glucose <=> an oligophosphate + alpha-D-glucose 6-phosphate(2-) in the intracellular. Polyphosphate:D-glucose 6-phosphotransferase (EC 2.7.1.63), encoded by PUV_14730. KEGG R02189.
- H(+) + alpha-D-glucose 6-phosphate(2-) + ADP <=> ATP + alpha-D-glucose in the intracellular. ATP:alpha-D-glucose 6-phosphotransferase (EC 2.7.1.1, 2.7.1.2), encoded by PUV_14730. KEGG R01786.
- H2O + alpha-D-glucose 6-phosphate(2-) <=> phosphate + alpha-D-glucose in the intracellular. alpha-D-Glucose 6-phosphate phosphohydrolase (EC 3.1.3.9), encoded by PUV_14730. KEGG R01788.
- H(+) + AMP + alpha-D-glucose 6-phosphate(2-) <=> ADP + alpha-D-glucose in the intracellular. ADP:D-glucose 6-phosphotransferase (EC 2.7.1.147), encoded by PUV_14730. KEGG R09085.
- H(+) + AMP + beta-D-glucose 6-phosphate(2-) <=> beta-D-glucose + ADP in the intracellular. ADP:D-glucose 6-phosphotransferase (EC 2.7.1.147), encoded by PUV_14730. KEGG R09086.
- 3-phosphonato-D-glyceroyl phosphate(4-) + ADP <=> 3-phospho-D-glycerate + ATP in the intracellular. ATP:3-phospho-D-glycerate 1-phosphotransferase (EC 2.7.2.3), encoded by PUV_24700. KEGG R01512.
- diphosphate(3-) + AMP + acetyl-CoA(4-) <=> CoA + acetate + ATP in the intracellular. Acetate:CoA ligase (AMP-forming) (EC 6.2.1.1), encoded by PUV_14580. KEGG R00235.
- CoA + acetate + ATP <=> acetyl-CoA(4-) + ADP + phosphate in the intracellular. Acetate:CoA ligase (ADP-forming) (EC 6.2.1.13), encoded by PUV_14580. KEGG R00229.

Subsystem: Glycolysis / Gluconeogenesis